A KEGG organism pathway
Organism: Rhodococcus sp. 21391 (Prokaryotes > Bacteria > Actinomycetota > Rhodococcus)
The steps and any description are KEGG's general ones. This genome's genes are matched to them by orthology.
Only part of this genome's gene assignments is listed here.

Reactions:
- 2-Chloromaleylacetate => 2-Maleylacetate. 2-Chloromaleylacetate + NADH <=> 2-Maleylacetate + NAD+ + Cl- (R05355, EC 1.3.1.32). Catalysed by maleylacetate reductase: GO592_12615.
- 2,5-Dichloro-4-oxohex-2-enedioate => 2-Chloro-3-oxoadipate. 2,5-Dichloro-4-oxohex-2-enedioate + 2 NADH + 2 H+ <=> 2-Chloro-3-oxoadipate + Hydrochloric acid + 2 NAD+ (R06848, EC 1.3.1.32). Catalysed by maleylacetate reductase: GO592_12615.
- Chloroacetic acid => Glycolate. Chloroacetic acid + H2O <=> Glycolate + Hydrochloric acid (R05287, EC 3.8.1.2). Catalysed by 2-haloacid dehalogenase: GO592_12365.
- 4-Chlorocatechol => 3-Chloro-cis,cis-muconate. 4-Chlorocatechol + Oxygen <=> 3-Chloro-cis,cis-muconate (R04258, EC 1.13.11.1). Catalysed by catechol 1,2-dioxygenase: catA (GO592_01850), catA (GO592_02640), catA (GO592_34435).
- 4-Chlorocatechol => 5-Chloro-2-hydroxymuconic semialdehyde. 4-Chlorocatechol + Oxygen <=> 5-Chloro-2-hydroxymuconic semialdehyde (R05406, EC 1.13.11.2). Catalysed by catechol 2,3-dioxygenase: GO592_43005.
- Tetrachlorocatechol => Tetrachloro-cis,cis-muconate. Tetrachlorocatechol + Oxygen <=> Tetrachloro-cis,cis-muconate (R09134, EC 1.13.11.1). Catalysed by catechol 1,2-dioxygenase: catA.
- 2,3,5-Trichloromaleylacetate => 2,4-Dichloro-3-oxoadipate. 2,3,5-Trichloromaleylacetate + 2 NADH + 2 H+ <=> 2,4-Dichloro-3-oxoadipate + 2 NAD+ + Hydrochloric acid (R09137, EC 1.3.1.32). Catalysed by maleylacetate reductase: GO592_12615.
- 2,3,5-Trichloromaleylacetate => 2,4-Dichloro-3-oxoadipate. 2,3,5-Trichloromaleylacetate + 2 NADPH + 2 H+ <=> 2,4-Dichloro-3-oxoadipate + 2 NADP+ + Hydrochloric acid (R09138, EC 1.3.1.32). Catalysed by maleylacetate reductase: GO592_12615.

The pathway described above: Chlorocyclohexane and chlorobenzene degradation - Rhodococcus sp. 21391
KEGG pathway rhzq00361
Class: Metabolism > Xenobiotics biodegradation and metabolism
